One subsystem of AGORA2 Acinetobacter baumannii Naval 17, a genome-scale metabolic model of Acinetobacter baumannii Naval 17, version 2.01: 10 reactions and 18 genes.

1. Alanine Racemase, EC 5.1.1.1
   L-alanine <=> D-alanine  (cytosol)
   Genes: 903896.3.1339.peg or 903896.3.2736.peg

2. D-alanine--D-alanine ligase (EC 6.3.2.4)
   2 D-alanine + ATP => ADP + D-Alanyl-D-alanine + proton + hydrogenphosphate  (cytosol)

3. D-Amino acid dehydrogenase, EC 1.4.99.1
   D-alanine + Flavin adenine dinucleotide oxidized + Water => Flavin adenine dinucleotide reduced + Ammonium + Pyruvate  (cytosol)
   Genes: ACINNAV7_RS11445 or ACINNAV7_RS17420

4. ala-L[c]:3-oxopropanoate aminotransferase, EC 2.6.1.18
   2-methyl-3-oxopropanoate + L-alanine <=> (S)-3-aminoisobutyric acid + Pyruvate  (cytosol)
   Genes: ACINNAV7_RS18550

5. Argininosuccinate Lyase, EC 4.3.2.1
   N(omega)-(L-Arginino)succinate <=> L-arginine + Fumarate  (cytosol)
   Genes: 903896.3.1500_26.peg or 903896.3.295_25.peg

6. Argininosuccinate Synthase, EC 6.3.4.5
   L-aspartate + ATP + L-citrulline => AMP + N(omega)-(L-Arginino)succinate + proton + Diphosphate  (cytosol)
   Genes: 903896.3.3072_23.peg

7. Asparagine Synthase (Glutamine-Hydrolysing), EC 6.3.5.4
   L-aspartate + ATP + L-glutamine + Water => AMP + L-asparagine + L-glutamate + proton + Diphosphate  (cytosol)

8. L-Asparagine Amidohydrolase / Cyanoamino Acid Metabolism / Nitrogen Metabolism Ec:3.5.1.1 Ec:3.5.1.38
   L-asparagine + Water => L-aspartate + Ammonium  (cytosol)
   Genes: 903896.3.1661_16.peg or 903896.3.3485_15.peg

9. L-aspartase, EC 4.3.1.1
   L-aspartate => Fumarate + Ammonium  (cytosol)
   Genes: ACINNAV7_RS23095

10. Aspartate Transaminase, EC 2.6.1.1
   2-Oxoglutarate + L-aspartate <=> L-glutamate + Oxaloacetate  (cytosol)
   Genes: 903896.3.1095.peg or 903896.3.1163.peg or 903896.3.1441.peg or 903896.3.2570.peg or 903896.3.2853.peg or 903896.3.3438.peg or 903896.3.3453.peg

Subsystem: Alanine and aspartate metabolism